# tRNA Charging (SMP0644188)

Organism: Brevundimonas bacteroides DSM 4726
Category: Metabolite Pathway / Metabolic
Propagated by homology from SMP0000820

## Summary
This pathway is a compilation of Escherichia coli tRNA charging reactions involving amino acids transported into the cell. The aminoacyl-tRNA synthetase is an enzyme that attaches the appropriate amino acid onto its tRNA by catalyzing the esterification of a specific cognate amino acid or its precursor to one of all its compatible cognate tRNAs to form an aminoacyl-tRNA, which plays an important role in RNA translation. 20 different Aminoacyl-tRNA synthetases can make 20 different types of aa-tRNA for each amino acid according to the genetic code. This process is called "charging" or "loading" the tRNA with amino acid. Ribosome can transfer the amino acid from tRNA to a growing peptide after the tRNA is charged.